GFM_MEintmetabat3163_SEED_model (celawson87/reverseEcology): Glyoxylate and dicarboxylate metabolism
Organism: an organism or community that the file does not name
5 reactions and 4 genes.
The model file names no subsystems; reactions are grouped by the subsystem or pathway that their identifiers have in BiGG, VMH, KEGG or MetaCyc, so a group may be only a fragment of its pathway.

reaction | equation | compartment | EC | gene rule | PMID
Formate:NAD+ oxidoreductase | NAD + Formate => CO2 + NADH | cytosol_0 | 1.2.1.2 | kb|g.236116.CDS.627 | -
(R)-Glycerate:NAD+ oxidoreductase | NAD + Glycerate <=> Tartronate semialdehyde + H+ + NADH | cytosol_0 | 1.1.1.60 | kb|g.236116.CDS.1259 | -
(R)-Glycerate:NADP+ oxidoreductase | NADP + Glycerate <=> Tartronate semialdehyde + H+ + NADPH | cytosol_0 | 1.1.1.60 | kb|g.236116.CDS.1259 | -
(3S)-3-Carboxy-3-hydroxypropanoyl-CoA glyoxylate-lyase | Malyl-CoA <=> Glyoxalate + Acetyl-CoA | cytosol_0 | 4.1.3.24 | kb|g.236116.CDS.109 | -
(S)-2-Hydroxy-acid:oxygen 2-oxidoreductase | O2 + Glycolate => Glyoxalate + H2O2 | cytosol_0 | 1.1.3.15 | unknown gene and kb|g.236116.CDS.1805 | -

Genes: kb|g.236116.CDS.627, kb|g.236116.CDS.1259, kb|g.236116.CDS.109, kb|g.236116.CDS.1805